Cholesterol metabolism in Lactococcus garvieae DCC43
Subsystem of AGORA2 Lactococcus garvieae DCC43, a genome-scale metabolic model of Lactococcus garvieae DCC43, version 2.01. It holds 5 reactions and 6 genes.
Reactions are grouped by the subsystem they have in other AGORA2 strains.

reaction | equation | compartment | EC | gene rule | PMID
DMATT: Dimethylallyltranstransferase | Dimethylallyl diphosphate + Isopentenyl diphosphate => Geranyl diphosphate + Diphosphate | cytoplasm | 2.5.1.1 | unknown genes and C426_RS04740 and unknown gene | -
GRTT: Geranyltranstransferase | Geranyl diphosphate + Isopentenyl diphosphate => Farnesyl diphosphate + Diphosphate | cytoplasm | 2.5.1.10 | unknown genes and C426_RS04740) or C426_RS04740 | -
FRTT: Farnesyltranstransferase | Farnesyl diphosphate + Isopentenyl diphosphate => 2-trans,6-trans,10-trans-geranylgeranyl diphosphate(3-) + Diphosphate | cytoplasm | 2.5.1.29 | C426_RS04170 or C426_RS06175 or C426_RS06170 | -
FT: Farnesyltranstransferase (Trans, Trans, Cis-Geranylgeranyl Diphosphate-Generating) | Farnesyl diphosphate + Isopentenyl diphosphate => Diphosphate + trans,trans,cis-Geranylgeranyl diphosphate | cytoplasm | 2.5.1.- | C426_RS07405 | -
SQLE: Squalene epoxidase (nad[c]) | H+ + NADH + O2 + squalene => (S)-2,3-epoxysqualene + H2O + NAD+ | cytoplasm | - | WP_004260052.1 | -

Genes: C426_RS04740, C426_RS04170, C426_RS06175, C426_RS06170, C426_RS07405, WP_004260052.1